Lipopolysaccharide biosynthesis in an organism or community that the file does not name
Subsystem of bin21.mdl (vicru93/Community-scale-metabolic-modelling-in-AD), a genome-scale metabolic model of an organism or community that the file does not name. It holds 19 reactions and 32 genes.
The model file names no subsystems; reactions are grouped by the subsystem or pathway that their identifiers have in BiGG, VMH, KEGG or MetaCyc, so a group may be only a fragment of its pathway.

- H2O + Phosphoenolpyruvate + D-Arabinose5-phosphate -> Phosphate + 3-Deoxy-D-manno-octulosonate8-phosphate in the cytosol. phosphoenolpyruvate:D-arabinose-5-phosphate C-(1-carboxyvinyl)transferase (phosphate-hydrolysing, 2-carboxy-2-oxoethyl-forming) (EC 2.5.1.55, 4.1.2.16), encoded by bin21.fa_assembly.RAST.CDS.318_mRNA and bin21.fa_assembly.RAST.CDS.318.
- H2O + 3-Deoxy-D-manno-octulosonate8-phosphate -> Phosphate + KDO in the cytosol. 3-Deoxy-D-manno-octulosonate-8-phosphate 8-phosphohydrolase (EC 3.1.3.45), encoded by bin21.fa_assembly.RAST.CDS.1414_mRNA and bin21.fa_assembly.RAST.CDS.1414.
- CTP + KDO -> PPi + H+ + CMP-KDO in the cytosol. CTP:3-deoxy-D-manno-octulosonate cytidylyltransferase (EC 2.7.7.38), encoded by bin21.fa_assembly.RAST.CDS.2278 and bin21.fa_assembly.RAST.CDS.2278_mRNA.
- CMP-KDO + KDO-lipid IV(A) <-> CMP + H+ + kdo2-lipid iva in the cytosol. CMP-3-deoxy-D-manno-oct-2-ulosonate:(KDO)-lipid IVA 3-deoxy-D-manno-oct-2-ulosonate transferase (EC 2.4.99.13), encoded by bin21.fa_assembly.RAST.CDS.1218.
- kdo2-lipid iva + Dodecanoyl-ACP -> Lauroyl-KDO2-lipid IV(A) + ACP in the cytosol. Endotoxin Synthesis (lauroyl transferase) (EC 2.3.1.241, 2.3.1.-), encoded by (bin21.fa_assembly.RAST.CDS.1543 and bin21.fa_assembly.RAST.CDS.1543_mRNA) or bin21.fa_assembly.RAST.CDS.1543.
- CMP-KDO + Lipid IV(A) <-> CMP + H+ + KDO-lipid IV(A) in the cytosol. CMP-3-deoxy-D-manno-oct-2-ulosonate:lipid IVA 3-deoxy-D-manno-oct-2-ulosonate transferase (EC 2.4.99.12), encoded by bin21.fa_assembly.RAST.CDS.1218.
- ATP + D-Glycero-D-manno-heptose1-phosphate -> PPi + ADP-D-glycero-D-manno-heptose in the cytosol. ATP:D-glycero-beta-D-manno-heptose 1-phosphate adenylyltransferase (EC 2.7.7.70), encoded by (bin21.fa_assembly.RAST.CDS.1302 and bin21.fa_assembly.RAST.CDS.1995 and bin21.fa_assembly.RAST.CDS.2002) or (bin21.fa_assembly.RAST.CDS.1302 and bin21.fa_assembly.RAST.CDS.1995 and bin21.fa_assembly.RAST.CDS.2002).
- ADP-D-glycero-D-manno-heptose <-> ADP-L-glycero-D-manno-heptose in the cytosol. ADP-D-glycero-D-manno-heptose 6-epimerase (EC 5.1.3.20), encoded by bin21.fa_assembly.RAST.CDS.1413_mRNA and bin21.fa_assembly.RAST.CDS.1413.
- Sedoheptulose7-phosphate <-> D-Glycero-D-manno-heptose7-phosphate in the cytosol. D-glycero-beta-D-manno-heptose-7-phosphate aldose-ketose-isomerase (EC 5.3.1.28), encoded by bin21.fa_assembly.RAST.CDS.1558_mRNA and bin21.fa_assembly.RAST.CDS.1558.
- ATP + D-Glycero-D-manno-heptose7-phosphate -> ADP + H+ + D-Glycero-D-manno-heptose1-7-bisphosphate in the cytosol. ATP:D-glycero-beta-D-manno-heptose 7-phosphate 1-phosphotransferase (EC 2.7.1.167), encoded by (bin21.fa_assembly.RAST.CDS.1302 and bin21.fa_assembly.RAST.CDS.1995 and bin21.fa_assembly.RAST.CDS.2002) or (bin21.fa_assembly.RAST.CDS.1302 and bin21.fa_assembly.RAST.CDS.1995 and bin21.fa_assembly.RAST.CDS.2002).
- UDP-N-acetylglucosamine + H+ + HMA -> UDP-3-O-(beta-hydroxymyristoyl)-N-acetylglucosamine + ACP in the cytosol. (R)-3-Hydroxytetradecanoly-[acyl-carrier-protein]:UDP-N-acetyl-glucosamine 3-O-(3-hydroxytetradecanoyl)transferase (EC 2.3.1.129), encoded by bin21.fa_assembly.RAST.CDS.818_mRNA and bin21.fa_assembly.RAST.CDS.486_mRNA and bin21.fa_assembly.RAST.CDS.486 and bin21.fa_assembly.RAST.CDS.818.
- H2O + UDP-3-O-(beta-hydroxymyristoyl)-N-acetylglucosamine <-> Acetate + UDP-3-O-(beta-hydroxymyristoyl)-D-glucosamine in the cytosol. UDP-3-O-[(3R)-3-hydroxymyristoyl]-N-acetylglucosamine amidohydrolase (EC 3.5.1.108), encoded by bin21.fa_assembly.RAST.CDS.819.
- UDP-3-O-(beta-hydroxymyristoyl)-D-glucosamine + HMA -> UDP-2,3-bis(3-hydroxytetradecanoyl)glucosamine + ACP in the cytosol. (3R)-3-hydroxymyristoyl-[acyl-carrier protein]:UDP-3-O-[(3R)-3-hydroxymyristoyl]-alpha-D-glucosamine N-acetyltransferase (EC 2.3.1.191), encoded by bin21.fa_assembly.RAST.CDS.798.
- UDP-2,3-bis(3-hydroxytetradecanoyl)glucosamine + Lipid X <-> UDP + Lipid A disaccharide in the cytosol. UDP-2,3-bis(3-hydroxytetradecanoyl)glucosamine:2,3-bis-(3-hydroxytetradecanoyl)-alpha-D-glucosaminyl-1-phosphate 2,3-bis(3-hydroxytetradecanoyl)-glucosaminyltransferase (EC 2.4.1.182), encoded by bin21.fa_assembly.RAST.CDS.2179 and bin21.fa_assembly.RAST.CDS.2179_mRNA.
- ATP + Lipid A disaccharide -> ADP + H+ + Lipid IV(A) in the cytosol. ATP:2,3,2',3'-tetrakis(3-hydroxytetradecanoyl)-D-glucosaminyl-beta-D-1,6-glucosaminyl-alpha-phosphate 4-O'-phosphotransferase (EC 2.7.1.130), encoded by bin21.fa_assembly.RAST.CDS.591 and bin21.fa_assembly.RAST.CDS.591_mRNA.
- H2O + UDP-2,3-bis(3-hydroxytetradecanoyl)glucosamine -> 2 H+ + UMP + Lipid X in the cytosol. UDP-2,3-bis[(3R)-3-hydroxymyristoyl]-alpha-D-glucosamine 2,3-bis[(3R)-3-hydroxymyristoyl]-beta-D-glucosaminyl 1-phosphate phosphohydrolase (EC 3.6.1.54), encoded by bin21.fa_assembly.RAST.CDS.2000 and bin21.fa_assembly.RAST.CDS.2000_mRNA.
- GTP + 1-O-phosphonato-D-glycero-alpha-D-manno-heptopyranose <-> PPi + GDP-D-alpha-D-heptose in the cytosol. GTP:D-glycero-alpha-D-manno-heptose 1-phosphate guanylyltransferase (EC 2.7.7.71), encoded by bin21.fa_assembly.RAST.CDS.741_mRNA and bin21.fa_assembly.RAST.CDS.741.
- Sedoheptulose7-phosphate <-> (5R)-5-[(1R)-1-hydroxy-2-(phosphonatooxy)ethyl]-alpha-D-lyxopyranose in the cytosol. D-glycero-alpha-D-manno-heptose 7-phosphate aldose-ketose-isomerase (EC 5.3.1.28), encoded by bin21.fa_assembly.RAST.CDS.1558_mRNA and bin21.fa_assembly.RAST.CDS.1558.
- ATP + (5R)-5-[(1R)-1-hydroxy-2-(phosphonatooxy)ethyl]-alpha-D-lyxopyranose <-> ADP + H+ + (5R)-5-[(1R)-1-hydroxy-2-(phosphonatooxy)ethyl]-1-O-phosphonato-alpha-D-lyxopyranose in the cytosol. ATP:D-glycero-alpha-D-manno-heptose 7-phosphate 1-phosphotransferase (EC 2.7.1.168), encoded by bin21.fa_assembly.RAST.CDS.742 and bin21.fa_assembly.RAST.CDS.742_mRNA.